One subsystem of eco_Lim_v7 (matthewmoore1/Limonene-Project), a genome-scale metabolic model of Escherichia coli str. K-12 substr. MG1655: 15 reactions and 19 genes.
The model file names no subsystems; reactions are grouped by the subsystem or pathway that their identifiers have in BiGG, VMH, KEGG or MetaCyc, so a group may be only a fragment of its pathway.

1. 4-(2-Aminoethyl)-1,2-benzenediol:oxygen oxidoreductase(deaminating)(flavin-containing), EC 1.4.3.21, 1.4.3.4, 1.4.9.2
   Dopamine + H2O + O2 → 3,4-Dihydroxyphenylacetaldehyde + Hydrogen peroxide + Ammonium  (periplasm)
   Genes: tynA

2. allantoinase, EC 3.5.2.5
   Allantoin + H2O → Allantoate + H+  (cytoplasm)
   Genes: allB

3. Carbamate kinase, EC 2.7.2.2
   ATP + CO2 + Ammonium ⇌ ADP + Carbamoyl phosphate + 2 H+  (cytoplasm)
   Genes: ybcF or yahI or yqeA

4. Cyanate aminohydrolase, EC 4.2.1.104
   Cyanate + 3 H+ + Bicarbonate → 2 CO2 + Ammonium  (cytoplasm)
   Genes: cynS

5. NADH:flavorubredoxin oxidoreductase, EC 1.7.1.14
   H+ + NADH + 2 Nitric oxide → H2O + Nitrous oxide + NAD+  (cytoplasm)
   Genes: norV and norW

6. Nitrate reductase (Ubiquinol-8)
   Nitrate [periplasm] + Ubiquinol-8 [cytoplasm] → H2O [periplasm] + Nitrite [periplasm] + Ubiquinone-8 [cytoplasm]
   Genes: (napB and napA) and napC and napG and napH

7. nitrite Reductase (Ubiquinole-8, periplasm)
   2 H+ [periplasm] + Nitrite [periplasm] + 3 Ubiquinol-8 [cytoplasm] → 2 H2O [periplasm] + Ammonium [periplasm] + 3 Ubiquinone-8 [cytoplasm]
   Genes: nrfA and nrfB and nrfC and nrfD

8. nitrite Reductase (Menaquinole-8, periplasm)
   2 H+ [periplasm] + 3 Menaquinol 8 [cytoplasm] + Nitrite [periplasm] → 2 H2O [periplasm] + 3 Menaquinone 8 [cytoplasm] + Ammonium [periplasm]
   Genes: nrfA and nrfB and nrfC and nrfD

9. Nitrate reductase (Menaquinol-8) (periplasm), EC 1.7.99.4
   Menaquinol 8 [cytoplasm] + Nitrate [periplasm] → H2O [periplasm] + Menaquinone 8 [cytoplasm] + Nitrite [periplasm]
   Genes: (napB and napA) and napC

10. nitric oxide dioxygenase, EC 1.14.12.17
   NADH + 2 Nitric oxide + 2 O2 → H+ + NAD+ + 2 Nitrate  (cytoplasm)
   Genes: hmp

11. nitric oxide dioxygenase, EC 1.14.12.17
   NADPH + 2 Nitric oxide + 2 O2 → H+ + NADP+ + 2 Nitrate  (cytoplasm)
   Genes: hmp

12. oxamate transcarbamoylase, EC 2.1.3.5
   Oxalureate + Phosphate → Carbamoyl phosphate + Oxamate  (cytoplasm)

13. Phenethylamine oxidase, EC 1.4.3.21, 1.4.3.22, 1.4.3.4
   H2O + O2 + Phenethylamine → Hydrogen peroxide + Ammonium + Phenylacetaldehyde  (periplasm)
   Genes: tynA

14. Tyramine:oxygen oxidoreductase(deaminating)(flavin-containing) (periplasm), EC 1.4.3.21, 1.4.3.22, 1.4.3.4
   H2O + O2 + Tyramine → 4-Hydroxyphenylacetaldehyde + Hydrogen peroxide + Ammonium  (periplasm)
   Genes: tynA

15. Ureidoglycolate hydrolase, EC 3.5.1.116, 3.5.3.19
   H2O + 2 H+ + (-)-Ureidoglycolate → CO2 + Glyoxylate + 2 Ammonium  (cytoplasm)
   Genes: allA

Subsystem: Nitrogen metabolism